# C5-Branched dibasic acid metabolism - Burkholderia thailandensis H0587
KEGG pathway btz00660
Organism: Burkholderia thailandensis H0587 (Prokaryotes > Bacteria > Betaproteobacteria > Burkholderia)
The steps and any description are KEGG's general ones. This genome's genes are matched to them by orthology.
Class: Metabolism > Carbohydrate metabolism

## Isoleucine biosynthesis, pyruvate => 2-oxobutanoate (module M00535, partly present)
(1) Pyruvate => (R)-2-Methylmalate. Reaction R07399. No gene is listed for this step.
(2) (R)-2-Methylmalate <=> 2-Methylmaleate. (R)-2-Methylmalate <=> 2-Methylmaleate + H2O (R03896, EC 4.2.1.35). Catalysed by 3-isopropylmalate/(R)-2-methylmalate dehydratase large subunit: leuC (BTL_3463); 3-isopropylmalate/(R)-2-methylmalate dehydratase small subunit: leuD (BTL_3465).
(3) 2-Methylmaleate <=> D-erythro-3-Methylmalate. 2-Methylmaleate + H2O <=> D-erythro-3-Methylmalate (R03898, EC 4.2.1.35). Catalysed by 3-isopropylmalate/(R)-2-methylmalate dehydratase large subunit: leuC; 3-isopropylmalate/(R)-2-methylmalate dehydratase small subunit: leuD.
(4) D-erythro-3-Methylmalate <=> 2-Oxobutanoate. 2-Oxobutanoate + CO2 + NADH + H+ <=> D-erythro-3-Methylmalate + NAD+ (R00994, EC 1.1.1.85). Catalysed by 3-isopropylmalate dehydrogenase: leuB (BTL_3466).

## Further reactions
* Pyruvate => (S)-2-Acetolactate. (S)-2-Acetolactate + CO2 <=> 2 Pyruvate (R00226, EC 2.2.1.6). Catalysed by acetolactate synthase I/II/III large subunit: ilvB (BTL_2593), BTL_4262, BTL_436, BTL_4757, BTL_5606; acetolactate synthase I/III small subunit: ilvN (BTL_2592).
* Itaconate <=> Itaconyl-CoA. ATP + Itaconate + CoA <=> ADP + Orthophosphate + Itaconyl-CoA (R02404, EC 6.2.1.5). Catalysed by succinyl-CoA synthetase alpha subunit: sucD (BTL_3057); succinyl-CoA synthetase beta subunit: sucC (BTL_3058).
